TCA cycle in an organism or community that the file does not name
Subsystem of AA2 (Toepfer-Lab/C7-maize-syncom), a genome-scale metabolic model of an organism or community that the file does not name. It holds 3 reactions and 4 genes.
The model file names no subsystems; reactions are grouped by the subsystem or pathway that their identifiers have in BiGG, VMH, KEGG or MetaCyc, so a group may be only a fragment of its pathway.

1. Pyruvate carboxylase (PC), EC 6.4.1.1
   ATP + Bicarbonate + Pyruvate => ADP + H+ + Oxaloacetate + Phosphate  (cytosol)
   Genes: WP_079212304.1
   Rhea 20844, 20845; KEGG R00344; MetaNetX MNXR102391

2. Pyruvate dehydrogenase (dihydrolipoamide dehydrogenase) reversible (PDHcr), EC 1.8.1.4
   Dihydrolipoamide + NAD+ => H+ + Lipoamide + NADH  (cytosol)
   Genes: WP_007875138.1 or WP_079212425.1
   Rhea 33059, 33060; KEGG R01698; MetaNetX MNXR100066

3. Oxoglutarate dehydrogenase (lipoamide) (AKGDa), EC 1.2.4.2
   2-Oxoglutarate + H+ + Lipoamide <=> CO2 + S Succinyldihydrolipoamide  (cytosol)
   Genes: WP_007872218.1
   MetaNetX MNXR95657

Genes: WP_007872218.1, WP_079212304.1, WP_007875138.1, WP_079212425.1